Metabolic pathways - Streptomyces aureoverticillatus (part 3 of 9)
KEGG pathway saov01100
Organism: Streptomyces aureoverticillatus (Prokaryotes > Bacteria > Actinomycetota > Streptomyces)
Genes are placed on KEGG's reference pathway by orthology. The organism may not use every step.

Methionine degradation (module M00035, complete in this genome):
3. S-Adenosyl-L-homocysteine <=> L-Homocysteine. S-Adenosyl-L-homocysteine + H2O <=> Adenosine + L-Homocysteine (R00192, EC 3.13.2.1). Catalysed by adenosylhomocysteinase: G3H79_17290, G3H79_22560.
4. L-Serine + L-Homocysteine <=> L-Cystathionine. L-Serine + L-Homocysteine <=> L-Cystathionine + H2O (R01290, EC 4.2.1.22). Catalysed by cystathionine beta-synthase: G3H79_22075.

Adenine ribonucleotide biosynthesis, IMP => ADP,ATP (module M00049, complete in this genome):
1. IMP <=> N6-(1,2-Dicarboxyethyl)-AMP. GTP + IMP + L-Aspartate <=> GDP + Orthophosphate + N6-(1,2-Dicarboxyethyl)-AMP (R01135, EC 6.3.4.4). Catalysed by adenylosuccinate synthase: G3H79_16985.
2. N6-(1,2-Dicarboxyethyl)-AMP <=> AMP. N6-(1,2-Dicarboxyethyl)-AMP <=> Fumarate + AMP (R01083, EC 4.3.2.2). Catalysed by adenylosuccinate lyase: G3H79_32665.
3. AMP <=> ADP. ATP + AMP <=> 2 ADP (R00127, EC 2.7.4.3). Catalysed by adenylate kinase: G3H79_14450.
4. ADP <=> ATP. ATP + NDP <=> ADP + Nucleoside triphosphate (R00331, EC 2.7.4.6). Catalysed by nucleoside-diphosphate kinase: ndk.

Assimilatory sulfate reduction, sulfate => H2S (module M00176, complete in this genome):
1. Sulfate <=> Adenylyl sulfate. ATP + Sulfate <=> Diphosphate + Adenylyl sulfate (R00529, EC 2.7.7.4). Catalysed by sulfate adenylyltransferase subunit 1: G3H79_07230; sulfate adenylyltransferase subunit 2: cysD (G3H79_07225).
2. Adenylyl sulfate <=> 3'-Phosphoadenylyl sulfate. ATP + Adenylyl sulfate <=> ADP + 3'-Phosphoadenylyl sulfate (R00509, EC 2.7.1.25). Catalysed by adenylylsulfate kinase: cysC (G3H79_07220).
3. 3'-Phosphoadenylyl sulfate <=> Sulfite. Thioredoxin + 3'-Phosphoadenylyl sulfate <=> Thioredoxin disulfide + Sulfite + Adenosine 3',5'-bisphosphate (R02021, EC 1.8.4.8). Catalysed by phosphoadenosine phosphosulfate reductase: G3H79_07215.
4. Sulfite <=> Hydrogen sulfide. Hydrogen sulfide + 6 Oxidized ferredoxin + 3 H2O <=> Sulfite + 6 Reduced ferredoxin + 6 H+ (R00859, EC 1.8.7.1). Catalysed by sulfite reductase (ferredoxin): G3H79_07205.

Glycine cleavage system (module M00621, complete in this genome):
1. Glycine + Lipoylprotein <=> [Protein]-S8-aminomethyldihydrolipoyllysine + CO2 (R03425, EC 1.4.4.2). Catalysed by glycine cleavage system P protein (glycine dehydrogenase): gcvP (G3H79_31970).
2. [Protein]-S8-aminomethyldihydrolipoyllysine + Tetrahydrofolate <=> Dihydrolipoylprotein + 5,10-Methylenetetrahydrofolate + Ammonia (R04125, EC 2.1.2.10). Catalysed by glycine cleavage system T protein (aminomethyltransferase): gcvT (G3H79_10460).
3. Dihydrolipoylprotein <=> Lipoylprotein. Dihydrolipoylprotein + NAD+ <=> Lipoylprotein + NADH + H+ (R03815, EC 1.8.1.4). Catalysed by dihydrolipoyl dehydrogenase: lpdA.
4. From the substrate of step 2: Glycine + Tetrahydrofolate <=> Ammonia + 5,10-Methylenetetrahydrofolate. Glycine + Tetrahydrofolate + NAD+ <=> 5,10-Methylenetetrahydrofolate + Ammonia + CO2 + NADH + H+ (R01221, EC 1.4.1.27). Catalysed by glycine cleavage system P protein (glycine dehydrogenase): gcvP; dihydrolipoyl dehydrogenase: lpdA; glycine cleavage system T protein (aminomethyltransferase): gcvT; glycine cleavage system H protein: gcvH (G3H79_10465).

Galactose degradation, Leloir pathway, galactose => alpha-D-glucose-1P (module M00632, complete in this genome):
1. D-Galactose <=> alpha-D-Galactose (R10619, EC 5.1.3.3). Catalysed by aldose 1-epimerase: G3H79_17055.
2. alpha-D-Galactose <=> alpha-D-Galactose 1-phosphate. ATP + alpha-D-Galactose <=> ADP + alpha-D-Galactose 1-phosphate (R01092, EC 2.7.1.6). Catalysed by galactokinase: galK (G3H79_21790).
3. alpha-D-Galactose 1-phosphate + UDP-glucose <=> UDP-alpha-D-galactose + D-Glucose 1-phosphate. UDP-glucose + alpha-D-Galactose 1-phosphate <=> D-Glucose 1-phosphate + UDP-alpha-D-galactose (R00955, EC 2.7.7.12). Catalysed by UDPglucose--hexose-1-phosphate uridylyltransferase: galT (G3H79_21780).
4. UDP-alpha-D-galactose <=> UDP-glucose. UDP-glucose <=> UDP-alpha-D-galactose (R00291, EC 5.1.3.2). Catalysed by UDP-glucose 4-epimerase: galE (G3H79_04655), G3H79_15730, galE (G3H79_21785), galE (G3H79_22775).

Leucine biosynthesis, 2-oxoisovalerate => 2-oxoisocaproate (module M00432, complete in this genome):
1. 3-Methyl-2-oxobutanoic acid + Acetyl-CoA <=> alpha-Isopropylmalate. alpha-Isopropylmalate + CoA <=> Acetyl-CoA + 3-Methyl-2-oxobutanoic acid + H2O (R01213, EC 2.3.3.13). Catalysed by 2-isopropylmalate synthase: G3H79_10065, leuA (G3H79_25325), G3H79_35565.
2. alpha-Isopropylmalate => (2R,3S)-3-Isopropylmalate. alpha-Isopropylmalate <=> 2-Isopropylmaleate + H2O (R03968, EC 4.2.1.33). Catalysed by 3-isopropylmalate/(R)-2-methylmalate dehydratase large subunit: leuC (G3H79_09935); 3-isopropylmalate/(R)-2-methylmalate dehydratase small subunit: leuD (G3H79_09930). Then: (2R,3S)-3-Isopropylmalate <=> 2-Isopropylmaleate + H2O (R04001, EC 4.2.1.33). Catalysed by 3-isopropylmalate/(R)-2-methylmalate dehydratase large subunit: leuC; 3-isopropylmalate/(R)-2-methylmalate dehydratase small subunit: leuD.
3. (2R,3S)-3-Isopropylmalate <=> 4-Methyl-2-oxopentanoate. (2R,3S)-3-Isopropylmalate + NAD+ <=> (2S)-2-Isopropyl-3-oxosuccinate + NADH + H+ (R04426, EC 1.1.1.85). Catalysed by 3-isopropylmalate dehydrogenase: G3H79_10130. Then: 4-Methyl-2-oxopentanoate + CO2 <=> (2S)-2-Isopropyl-3-oxosuccinate (R01652). Non-enzymatic.

Lipoic acid biosynthesis, plants and bacteria, octanoyl-ACP => dihydrolipoyl-E2/H (module M00881, complete in this genome):
1. Octanoyl-[acp] <=> [Lipoyl-carrier protein E2]-N6-octanoyl-L-lysine. Octanoyl-[acp] + Lipoyl-carrier protein E2 <=> [Lipoyl-carrier protein E2]-N6-octanoyl-L-lysine + Acyl-carrier protein (R12427, EC 2.3.1.181). Catalysed by lipoyl(octanoyl) transferase: lipB (G3H79_27080).
2. [Lipoyl-carrier protein E2]-N6-octanoyl-L-lysine <=> Enzyme N6-(dihydrolipoyl)lysine. [Lipoyl-carrier protein E2]-N6-octanoyl-L-lysine + [Fe-S] cluster scaffold protein carrying a [4Fe-4S]2+ cluster + 2 S-Adenosyl-L-methionine + 2 Reduced [2Fe-2S] ferredoxin + 8 H+ <=> Enzyme N6-(dihydrolipoyl)lysine + [Fe-S] cluster scaffold protein + 2 Hydrogen sulfide + 4 Fe2+ + 2 L-Methionine + 2 5'-Deoxyadenosine + 2 Oxidized [2Fe-2S] ferredoxin (R12423, EC 2.8.1.8). Catalysed by lipoyl synthase: G3H79_27075.
3. From the substrate of step 1: Octanoyl-[acp] <=> [Glycine cleavage system H]-N6-octanoyl-L-lysine. Octanoyl-[acp] + Glycine cleavage system H <=> [Glycine cleavage system H]-N6-octanoyl-L-lysine + Acyl-carrier protein (R12428, EC 2.3.1.181). Catalysed by lipoyl(octanoyl) transferase: lipB.
4. [Glycine cleavage system H]-N6-octanoyl-L-lysine <=> Dihydrolipoylprotein. [Glycine cleavage system H]-N6-octanoyl-L-lysine + [Fe-S] cluster scaffold protein carrying a [4Fe-4S]2+ cluster + 2 S-Adenosyl-L-methionine + 2 Reduced [2Fe-2S] ferredoxin + 8 H+ <=> Dihydrolipoylprotein + [Fe-S] cluster scaffold protein + 2 Hydrogen sulfide + 4 Fe2+ + 2 L-Methionine + 2 5'-Deoxyadenosine + 2 Oxidized [2Fe-2S] ferredoxin (R12424, EC 2.8.1.8). Catalysed by lipoyl synthase: G3H79_27075.

Proline metabolism (module M00972, complete in this genome):
1. L-Ornithine <=> L-Glutamate 5-semialdehyde. L-Ornithine + 2-Oxoglutarate <=> L-Glutamate 5-semialdehyde + L-Glutamate (R00667, EC 2.6.1.13). Catalysed by ornithine--oxo-acid transaminase: G3H79_04570, rocD (G3H79_13755).
2. L-Glutamate 5-semialdehyde <=> (S)-1-Pyrroline-5-carboxylate. L-Glutamate 5-semialdehyde <=> (S)-1-Pyrroline-5-carboxylate + H2O (R03314). Non-enzymatic.
3. (S)-1-Pyrroline-5-carboxylate <=> L-Proline. L-Proline + NAD+ <=> (S)-1-Pyrroline-5-carboxylate + NADH + H+ (R01248, EC 1.5.1.2). Catalysed by pyrroline-5-carboxylate reductase: proC (G3H79_15785). Alternatively: L-Proline + NADP+ <=> (S)-1-Pyrroline-5-carboxylate + NADPH + H+ (R01251, EC 1.5.1.2). Catalysed by pyrroline-5-carboxylate reductase: proC.
4. L-Proline <=> (S)-1-Pyrroline-5-carboxylate. L-Proline + Quinone <=> (S)-1-Pyrroline-5-carboxylate + Hydroquinone (R01253, EC 1.5.5.2). Catalysed by proline dehydrogenase: G3H79_10180.

Serine biosynthesis, glycerate-3P => serine (module M00020, complete in this genome):
1. 3-Phospho-D-glycerate <=> 3-Phosphonooxypyruvate. 3-Phospho-D-glycerate + NAD+ <=> 3-Phosphonooxypyruvate + NADH + H+ (R01513, EC 1.1.1.95). Catalysed by D-3-phosphoglycerate dehydrogenase / 2-oxoglutarate reductase: G3H79_02700, G3H79_05895, G3H79_10200.
2. 3-Phosphonooxypyruvate <=> O-Phospho-L-serine. O-Phospho-L-serine + 2-Oxoglutarate <=> 3-Phosphonooxypyruvate + L-Glutamate (R04173, EC 2.6.1.52). Catalysed by phosphoserine aminotransferase: serC (G3H79_20660).
3. O-Phospho-L-serine <=> L-Serine. O-Phospho-L-serine + H2O <=> L-Serine + Orthophosphate (R00582, EC 3.1.3.3). Catalysed by phosphoserine phosphatase: G3H79_18485, serB (G3H79_29420).

C10-C20 isoprenoid biosynthesis, bacteria (module M00364, complete in this genome):
1. Dimethylallyl diphosphate + Isopentenyl diphosphate <=> Geranyl diphosphate. Dimethylallyl diphosphate + Isopentenyl diphosphate <=> Diphosphate + Geranyl diphosphate (R01658, EC 2.5.1.1). Catalysed by geranylgeranyl diphosphate synthase, type I: G3H79_04600, G3H79_11580, G3H79_26540, G3H79_33755.
2. Geranyl diphosphate + Isopentenyl diphosphate <=> trans,trans-Farnesyl diphosphate. Geranyl diphosphate + Isopentenyl diphosphate <=> Diphosphate + trans,trans-Farnesyl diphosphate (R02003, EC 2.5.1.10). Catalysed by geranylgeranyl diphosphate synthase, type I: G3H79_04600, G3H79_11580, G3H79_26540, G3H79_33755.
3. trans,trans-Farnesyl diphosphate + Isopentenyl diphosphate <=> Geranylgeranyl diphosphate. trans,trans-Farnesyl diphosphate + Isopentenyl diphosphate <=> Diphosphate + Geranylgeranyl diphosphate (R02061, EC 2.5.1.29). Catalysed by geranylgeranyl diphosphate synthase, type I: G3H79_04600, G3H79_11580, G3H79_26540, G3H79_33755.

Polyamine biosynthesis, arginine => ornithine => putrescine (module M00134, complete in this genome):
1. L-Arginine <=> L-Ornithine. L-Arginine + H2O <=> L-Ornithine + Urea (R00551, EC 3.5.3.1). Catalysed by arginase: G3H79_05750. Alternatively: Reaction R13308 (G3H79_26625), as in step 6 of module M00978.
2. L-Ornithine <=> Putrescine. L-Ornithine <=> Putrescine + CO2 (R00670, EC 4.1.1.17). Catalysed by ornithine decarboxylase: G3H79_00910.

Proline biosynthesis, glutamate => proline (module M00015, complete in this genome):
1. L-Glutamate <=> L-Glutamyl 5-phosphate. ATP + L-Glutamate <=> ADP + L-Glutamyl 5-phosphate (R00239, EC 2.7.2.11). Catalysed by glutamate 5-kinase: G3H79_25035.
2. L-Glutamyl 5-phosphate <=> L-Glutamate 5-semialdehyde. L-Glutamate 5-semialdehyde + Orthophosphate + NADP+ <=> L-Glutamyl 5-phosphate + NADPH + H+ (R03313, EC 1.2.1.41). Catalysed by glutamate-5-semialdehyde dehydrogenase: G3H79_25045.
3. L-Glutamate 5-semialdehyde <=> (S)-1-Pyrroline-5-carboxylate. L-Glutamate 5-semialdehyde <=> (S)-1-Pyrroline-5-carboxylate + H2O (R03314). Non-enzymatic.
4. (S)-1-Pyrroline-5-carboxylate <=> L-Proline. Reaction R01251 (proC), as in step 3 of module M00972.

Propanoyl-CoA metabolism, propanoyl-CoA => succinyl-CoA (module M00741, complete in this genome):
1. Propanoyl-CoA <=> (S)-Methylmalonyl-CoA. ATP + Propanoyl-CoA + HCO3- <=> ADP + Orthophosphate + (S)-Methylmalonyl-CoA (R01859, EC 6.4.1.3). Catalysed by acetyl-CoA/propionyl-CoA/long-chain acyl-CoA carboxylase, biotin carboxylase, biotin carboxyl carrier protein: G3H79_13180; propionyl-CoA/long-chain acyl-CoA carboxylase carboxyl transferase subunit: G3H79_13160; acyl-CoA carboxylase epsilon subunit: G3H79_13165.
2. (S)-Methylmalonyl-CoA <=> (R)-Methylmalonyl-CoA. (R)-Methylmalonyl-CoA <=> (S)-Methylmalonyl-CoA (R02765, EC 5.1.99.1). Catalysed by methylmalonyl-CoA/ethylmalonyl-CoA epimerase: mce (G3H79_11010).
3. (R)-Methylmalonyl-CoA <=> Succinyl-CoA (R00833, EC 5.4.99.2). Catalysed by methylmalonyl-CoA mutase: scpA (G3H79_32600), mutA (G3H79_32605).

Pyruvate oxidation, pyruvate => acetyl-CoA (module M00307, complete in this genome):
1. Pyruvate + Thiamin diphosphate => 2-(alpha-Hydroxyethyl)thiamine diphosphate. Pyruvate + Thiamin diphosphate <=> 2-(alpha-Hydroxyethyl)thiamine diphosphate + CO2 (R00014, EC 1.2.4.1, 2.2.1.6). Catalysed by pyruvate dehydrogenase E1 component: aceE (G3H79_26045), aceE (G3H79_27140), G3H79_35560; acetolactate synthase I/II/III large subunit: G3H79_10215, G3H79_24195; acetolactate synthase I/III small subunit: ilvN.
2. 2-(alpha-Hydroxyethyl)thiamine diphosphate + Enzyme N6-(lipoyl)lysine <=> [Dihydrolipoyllysine-residue acetyltransferase] S-acetyldihydrolipoyllysine + Thiamin diphosphate (R03270, EC 1.2.4.1). Catalysed by pyruvate dehydrogenase E1 component: aceE, G3H79_35560.
3. [Dihydrolipoyllysine-residue acetyltransferase] S-acetyldihydrolipoyllysine => Acetyl-CoA + Enzyme N6-(dihydrolipoyl)lysine. Acetyl-CoA + Enzyme N6-(dihydrolipoyl)lysine <=> CoA + [Dihydrolipoyllysine-residue acetyltransferase] S-acetyldihydrolipoyllysine (R02569, EC 2.3.1.12). Catalysed by pyruvate dehydrogenase E2 component (dihydrolipoyllysine-residue acetyltransferase): sucB (G3H79_27150), G3H79_33570.
Alternative to steps 1-3: Pyruvate <=> Acetyl-CoA. Pyruvate + CoA + NAD+ <=> Acetyl-CoA + CO2 + NADH + H+ (R00209, EC 1.2.1.104). Catalysed by pyruvate dehydrogenase E1 component: aceE, G3H79_35560; dihydrolipoyl dehydrogenase: lpdA; pyruvate dehydrogenase E2 component (dihydrolipoyllysine-residue acetyltransferase): sucB, G3H79_33570. Alternatively: 2 Reduced ferredoxin + Acetyl-CoA + CO2 + 2 H+ <=> 2 Oxidized ferredoxin + Pyruvate + CoA (R01196, EC 1.2.7.11). Catalysed by 2-oxoglutarate/2-oxoacid ferredoxin oxidoreductase subunit alpha: G3H79_14815; 2-oxoglutarate/2-oxoacid ferredoxin oxidoreductase subunit beta: G3H79_14820.
4. Enzyme N6-(dihydrolipoyl)lysine <=> Enzyme N6-(lipoyl)lysine. Reaction R07618 (lpdA), as in step 6 of module M00009.

Phosphatidylethanolamine (PE) biosynthesis, PA => PS => PE (module M00093, complete in this genome):
1. Phosphatidate <=> CDP-diacylglycerol. CTP + Phosphatidate <=> Diphosphate + CDP-diacylglycerol (R01799, EC 2.7.7.41). Catalysed by phosphatidate cytidylyltransferase: G3H79_09605, G3H79_10160.
2. CDP-diacylglycerol <=> Phosphatidylserine. CDP-diacylglycerol + L-Serine <=> CMP + Phosphatidylserine (R01800, EC 2.7.8.8). Catalysed by CDP-diacylglycerol---serine O-phosphatidyltransferase: pssA (G3H79_06030).
3. Phosphatidylserine <=> Phosphatidylethanolamine. Phosphatidylserine <=> Phosphatidylethanolamine + CO2 (R02055, EC 4.1.1.65). Catalysed by phosphatidylserine decarboxylase: G3H79_06025.

GDP-Man biosynthesis, Fru-6P => GDP-Man (module M01000, complete in this genome):
1. D-Fructose 6-phosphate <=> D-Mannose 6-phosphate. D-Mannose 6-phosphate <=> D-Fructose 6-phosphate (R00772, EC 5.3.1.8). Catalysed by mannose-6-phosphate isomerase: manA (G3H79_22545).
2. D-Mannose 6-phosphate <=> D-Mannose 1-phosphate (R01818, EC 5.4.2.8). Catalysed by phosphomannomutase: G3H79_13210, G3H79_22530; mannose-1-phosphate guanylyltransferase / phosphomannomutase: G3H79_31920.
3. D-Mannose 1-phosphate <=> GDP-mannose. GTP + D-Mannose 1-phosphate <=> Diphosphate + GDP-mannose (R00885, EC 2.7.7.13). Catalysed by mannose-1-phosphate guanylyltransferase: G3H79_22355; mannose-1-phosphate guanylyltransferase / phosphomannomutase: G3H79_31920.

Phosphate acetyltransferase-acetate kinase pathway, acetyl-CoA => acetate (module M00579, complete in this genome):
1. Acetyl-CoA <=> Acetyl phosphate. Acetyl-CoA + Orthophosphate <=> CoA + Acetyl phosphate (R00230, EC 2.3.1.8). Catalysed by phosphate acetyltransferase: pta (G3H79_10830).
2. Acetyl phosphate <=> Acetate. ATP + Acetate <=> ADP + Acetyl phosphate (R00315, EC 2.7.2.1). Catalysed by acetate kinase: G3H79_10835.

Cobalamin biosynthesis, anaerobic, uroporphyrinogen III => sirohydrochlorin => cobyrinate a,c-diamide (module M00924, partly present):
1. Uroporphyrinogen III <=> Precorrin 2. Reaction R03194 (cobA, G3H79_15685), as in step 6 of module M00846.
2. Precorrin 2 <=> Sirohydrochlorin. Reaction R03947 (cobA), as in step 7 of module M00846.
3. Sirohydrochlorin <=> Cobalt-sirohydrochlorin. Sirohydrochlorin + Cobalt ion <=> Cobalt-sirohydrochlorin + 2 H+ (R05807, EC 4.99.1.3). Catalysed by sirohydrochlorin cobaltochelatase: G3H79_29090.
4. Cobalt-sirohydrochlorin <=> Cobalt-factor III. Cobalt-sirohydrochlorin + S-Adenosyl-L-methionine <=> Cobalt-factor III + S-Adenosyl-L-homocysteine (R05808, EC 2.1.1.151). Catalysed by precorrin-2/cobalt-factor-2 C20-methyltransferase: cobI (G3H79_29120).
5. Cobalt-factor III <=> Cobalt-precorrin 4. S-Adenosyl-L-methionine + Cobalt-factor III + Reduced acceptor <=> S-Adenosyl-L-homocysteine + Cobalt-precorrin 4 + Acceptor (R11580, EC 2.1.1.272). Catalysed by cobalt-precorrin 5A hydrolase / cobalt-factor III methyltransferase / precorrin-3B C17-methyltransferase: cobJ (G3H79_29100).
6. Cobalt-precorrin 4 <=> Cobalt-precorrin 5A. Cobalt-precorrin 4 + S-Adenosyl-L-methionine <=> Cobalt-precorrin 5A + S-Adenosyl-L-homocysteine (R05810, EC 2.1.1.271). Catalysed by precorrin-4/cobalt-precorrin-4 C11-methyltransferase: cobM (G3H79_29110).
7. Cobalt-precorrin 5A <=> Cobalt-precorrin 5B. Cobalt-precorrin 5A + H2O <=> Cobalt-precorrin 5B + Acetaldehyde (R07772, EC 3.7.1.12). Catalysed by cobalt-precorrin 5A hydrolase / cobalt-factor III methyltransferase / precorrin-3B C17-methyltransferase: cobJ.
8. Cobalt-precorrin 5B <=> Cobalt-precorrin 6. Reaction R07773. No gene is listed for this step.
9. Cobalt-precorrin 6 <=> Cobalt-dihydro-precorrin 6. Cobalt-precorrin 6 + NADH + H+ <=> Cobalt-dihydro-precorrin 6 + NAD+ (R05812, EC 1.3.1.106). Catalysed by precorrin-6A/cobalt-precorrin-6A reductase: G3H79_03960.
10. Cobalt-dihydro-precorrin 6 <=> Cobalt-precorrin 7. Cobalt-dihydro-precorrin 6 + S-Adenosyl-L-methionine <=> Cobalt-precorrin 7 + S-Adenosyl-L-homocysteine + CO2 (R07774, EC 2.1.1.196). Catalysed by precorrin-6B C5,15-methyltransferase / cobalt-precorrin-6B C5,C15-methyltransferase: cbiE (G3H79_29105), cbiE (G3H79_30945).
11. Cobalt-precorrin 7 <=> Cobalt-precorrin 8. Cobalt-precorrin 7 + S-Adenosyl-L-methionine <=> Cobalt-precorrin 8 + S-Adenosyl-L-homocysteine (R07775, EC 2.1.1.289). Catalysed by precorrin-6B C5,15-methyltransferase / cobalt-precorrin-6B C5,C15-methyltransferase: cbiE.
12. Cobalt-precorrin 8 <=> Cobyrinate (R05814, EC 5.4.99.60). Catalysed by precorrin-8X/cobalt-precorrin-8 methylmutase: G3H79_29095.
13. Cobyrinate <=> Cob(II)yrinate a,c diamide. Cobyrinate + 2 L-Glutamine + 2 ATP + 2 H2O <=> Cob(II)yrinate a,c diamide + 2 L-Glutamate + 2 ADP + 2 Orthophosphate (R05815, EC 6.3.5.11). Catalysed by cobyrinic acid a,c-diamide synthase: G3H79_29125.

Reductive citrate cycle (Arnon-Buchanan cycle) (module M00173, partly present):
1. Acetyl-CoA <=> Pyruvate. Reaction R01196 (G3H79_14815, G3H79_14820), as in the alternative to steps 1-3 of module M00307.
2. Pyruvate <=> Phosphoenolpyruvate. ATP + Pyruvate + Orthophosphate <=> AMP + Phosphoenolpyruvate + Diphosphate (R00206, EC 2.7.9.1). Catalysed by pyruvate, orthophosphate dikinase: G3H79_25550, G3H79_34900.
3. Phosphoenolpyruvate <=> Oxaloacetate. Orthophosphate + Oxaloacetate <=> H2O + Phosphoenolpyruvate + CO2 (R00345, EC 4.1.1.31). Catalysed by phosphoenolpyruvate carboxylase: ppc (G3H79_21830).
4. Oxaloacetate <=> (S)-Malate. Reaction R00342 (G3H79_13955), as in step 10 of module M00009.
5. (S)-Malate <=> Fumarate. Reaction R01082 (G3H79_12550, G3H79_12560), as in step 9 of module M00009.
6. Fumarate <=> Succinate. Reaction R02164 (G3H79_03270, G3H79_12365, G3H79_13595, G3H79_03265, G3H79_12370, G3H79_13600, G3H79_03275, sdhC, G3H79_13590), as in step 8 of module M00009.
7. Succinate <=> Succinyl-CoA. Reaction R00405 (sucD, sucC), as in step 7 of module M00009.
8. Succinyl-CoA <=> 2-Oxoglutarate. Reaction R01197 (G3H79_14815, G3H79_14820), as in the alternative to steps 4-5 of module M00009.
9. 2-Oxoglutarate <=> Isocitrate. Reaction R00267 (G3H79_30820), as in step 3 of module M00009.
10. Isocitrate <=> cis-Aconitate. Reaction R01900 (acnA), as in step 2 of module M00009.
11. cis-Aconitate <=> Citrate. Reaction R01325 (acnA), as in step 2 of module M00009.
12. Citrate <=> (3S)-Citryl-CoA. Reaction R01322. No gene is listed for this step.
13. (3S)-Citryl-CoA <=> Oxaloacetate + Acetyl-CoA. Reaction R00354. No gene is listed for this step.

Tetrahydrofolate biosynthesis, GTP => THF (module M00126, partly present):
1. GTP <=> Formamidopyrimidine nucleoside triphosphate. GTP + H2O <=> Formamidopyrimidine nucleoside triphosphate (R00428, EC 3.5.4.16). Catalysed by GTP cyclohydrolase IA: folE (G3H79_16125).
2. Formamidopyrimidine nucleoside triphosphate <=> 2,5-Diaminopyrimidine nucleoside triphosphate. Formamidopyrimidine nucleoside triphosphate + H2O <=> 2,5-Diaminopyrimidine nucleoside triphosphate + Formate (R05046, EC 3.5.4.16). Catalysed by GTP cyclohydrolase IA: folE.
3. 2,5-Diaminopyrimidine nucleoside triphosphate <=> 2,5-Diamino-6-(5'-triphosphoryl-3',4'-trihydroxy-2'-oxopentyl)-amino-4-oxopyrimidine (R05048, EC 3.5.4.16). Catalysed by GTP cyclohydrolase IA: folE.
4. 2,5-Diamino-6-(5'-triphosphoryl-3',4'-trihydroxy-2'-oxopentyl)-amino-4-oxopyrimidine <=> 7,8-Dihydroneopterin 3'-triphosphate. 7,8-Dihydroneopterin 3'-triphosphate + H2O <=> 2,5-Diamino-6-(5'-triphosphoryl-3',4'-trihydroxy-2'-oxopentyl)-amino-4-oxopyrimidine (R04639, EC 3.5.4.16). Catalysed by GTP cyclohydrolase IA: folE.
5. 7,8-Dihydroneopterin 3'-triphosphate <=> Dihydroneopterin phosphate. Reaction R04638. No gene is listed for this step.
6. Dihydroneopterin phosphate <=> 7,8-Dihydroneopterin. Reaction R04621. No gene is listed for this step.
Alternative to steps 5-6: 7,8-Dihydroneopterin 3'-triphosphate <=> 7,8-Dihydroneopterin. 7,8-Dihydroneopterin 3'-triphosphate + 3 H2O <=> 7,8-Dihydroneopterin + 3 Orthophosphate (R04620, EC 3.1.3.1). Catalysed by alkaline phosphatase D: G3H79_01315, G3H79_26600, G3H79_27765, G3H79_32530.
7. 7,8-Dihydroneopterin <=> 6-(Hydroxymethyl)-7,8-dihydropterin. 7,8-Dihydroneopterin <=> Glycolaldehyde + 6-(Hydroxymethyl)-7,8-dihydropterin (R03504, EC 4.1.2.25). Catalysed by 7,8-dihydroneopterin aldolase/epimerase/oxygenase: folB (G3H79_16110).
8. 6-(Hydroxymethyl)-7,8-dihydropterin <=> 6-Hydroxymethyl-7,8-dihydropterin diphosphate. ATP + 6-(Hydroxymethyl)-7,8-dihydropterin <=> AMP + 6-Hydroxymethyl-7,8-dihydropterin diphosphate (R03503, EC 2.7.6.3). Catalysed by 2-amino-4-hydroxy-6-hydroxymethyldihydropteridine diphosphokinase: folK (G3H79_16115).
9. From the product of step 7: 6-(Hydroxymethyl)-7,8-dihydropterin <=> Dihydropteroate. 6-(Hydroxymethyl)-7,8-dihydropterin + 4-Aminobenzoate <=> Dihydropteroate + H2O (R03066, EC 2.5.1.15). Catalysed by dihydropteroate synthase: folP (G3H79_12190), folP (G3H79_16095).
10. From the product of step 8: 6-Hydroxymethyl-7,8-dihydropterin diphosphate <=> Dihydropteroate. 6-Hydroxymethyl-7,8-dihydropterin diphosphate + 4-Aminobenzoate <=> Diphosphate + Dihydropteroate (R03067, EC 2.5.1.15). Catalysed by dihydropteroate synthase: folP.
11. Dihydropteroate <=> Dihydrofolate. ATP + Dihydropteroate + L-Glutamate <=> ADP + Orthophosphate + Dihydrofolate (R02237, EC 6.3.2.12, 6.3.2.17). Catalysed by dihydrofolate synthase / folylpolyglutamate synthase: G3H79_24940, G3H79_35710.
12. Dihydrofolate <=> Tetrahydrofolate. Reaction R00936 or R00939. No gene is listed for this step.

Cobalamin biosynthesis, aerobic, uroporphyrinogen III => precorrin 2 => cobyrinate a,c-diamide (module M00925, partly present):
1. Uroporphyrinogen III <=> Precorrin 2. Reaction R03194 (cobA, G3H79_15685), as in step 6 of module M00846.
2. Precorrin 2 <=> Precorrin 3A. S-Adenosyl-L-methionine + Precorrin 2 <=> S-Adenosyl-L-homocysteine + Precorrin 3A + H+ (R03948, EC 2.1.1.130). Catalysed by precorrin-2/cobalt-factor-2 C20-methyltransferase: cobI.
3. Precorrin 3A <=> Precorrin 3B. Reaction R05217. No gene is listed for this step.
4. Precorrin 3B <=> Precorrin 4. S-Adenosyl-L-methionine + Precorrin 3B <=> S-Adenosyl-L-homocysteine + Precorrin 4 (R05180, EC 2.1.1.131). Catalysed by cobalt-precorrin 5A hydrolase / cobalt-factor III methyltransferase / precorrin-3B C17-methyltransferase: cobJ.
5. Precorrin 4 <=> Precorrin 5. S-Adenosyl-L-methionine + Precorrin 4 <=> S-Adenosyl-L-homocysteine + Precorrin 5 (R05181, EC 2.1.1.133). Catalysed by precorrin-4/cobalt-precorrin-4 C11-methyltransferase: cobM.
6. Precorrin 5 <=> Precorrin 6X. Precorrin 6X + Acetate + S-Adenosyl-L-homocysteine <=> Precorrin 5 + S-Adenosyl-L-methionine + H2O (R05219, EC 2.1.1.152). Catalysed by precorrin-6A synthase: cobF (G3H79_03950).
7. Precorrin 6X <=> Precorrin 6Y. Precorrin 6Y + NADP+ <=> Precorrin 6X + NADPH + H+ (R05150, EC 1.3.1.54). Catalysed by precorrin-6A/cobalt-precorrin-6A reductase: G3H79_03960.
8. Precorrin 6Y <=> Precorrin 8X. 2 S-Adenosyl-L-methionine + Precorrin 6Y <=> 2 S-Adenosyl-L-homocysteine + Precorrin 8X + CO2 (R05149, EC 2.1.1.132). Catalysed by precorrin-6B C5,15-methyltransferase / cobalt-precorrin-6B C5,C15-methyltransferase: cbiE.
9. Precorrin 8X <=> Hydrogenobyrinate (R05177, EC 5.4.99.61). Catalysed by precorrin-8X/cobalt-precorrin-8 methylmutase: G3H79_29095.
10. Hydrogenobyrinate <=> Hydrogenobyrinate a,c diamide. Hydrogenobyrinate + 2 L-Glutamine + 2 ATP + 2 H2O <=> Hydrogenobyrinate a,c diamide + 2 Orthophosphate + 2 L-Glutamate + 2 ADP (R05224, EC 6.3.5.9). Catalysed by cobyrinic acid a,c-diamide synthase: G3H79_29125.
11. Hydrogenobyrinate a,c diamide <=> Cob(II)yrinate a,c diamide. Hydrogenobyrinate a,c diamide + Cobalt ion + ATP + H2O <=> Cob(II)yrinate a,c diamide + Orthophosphate + ADP + H+ (R05227, EC 6.6.1.2). Catalysed by cobaltochelatase CobN: cobN (G3H79_29140).

Methionine biosynthesis, aspartate => homoserine => methionine (module M00017, partly present):
1. L-Aspartate <=> 4-Phospho-L-aspartate. Reaction R00480 (G3H79_16875), as in step 1 of module M00016.
2. 4-Phospho-L-aspartate <=> L-Aspartate 4-semialdehyde. Reaction R02291 (G3H79_16870, G3H79_24705), as in step 2 of module M00016.
3. L-Aspartate 4-semialdehyde <=> L-Homoserine. Reaction R01773 (G3H79_11240), as in step 3 of module M00018. Alternatively: Reaction R01775 (G3H79_11240), as in step 3 of module M00018.
4. L-Homoserine <=> O-Succinyl-L-homoserine. Reaction R01777. No gene is listed for this step.
5. O-Succinyl-L-homoserine <=> L-Cystathionine. O-Succinyl-L-homoserine + L-Cysteine <=> L-Cystathionine + Succinate (R03260, EC 2.5.1.48). Catalysed by cystathionine gamma-synthase: G3H79_13030.
6. From the product of step 3: L-Homoserine <=> O-Phospho-L-homoserine. Reaction R01771 (G3H79_11230), as in step 4 of module M00018.
7. O-Phospho-L-homoserine <=> L-Cystathionine. Reaction R13363. No gene is listed for this step.
8. L-Cystathionine <=> L-Homocysteine. L-Cystathionine + H2O <=> L-Homocysteine + Ammonia + Pyruvate (R01286, EC 4.4.1.13). Catalysed by cysteine-S-conjugate beta-lyase: G3H79_17040.
9. L-Homocysteine <=> L-Methionine. 5-Methyltetrahydrofolate + L-Homocysteine <=> Tetrahydrofolate + L-Methionine (R00946, EC 2.1.1.13). Catalysed by 5-methyltetrahydrofolate--homocysteine methyltransferase: metH (G3H79_30410). Alternatively: 5-Methyltetrahydropteroyltri-L-glutamate + L-Homocysteine <=> Tetrahydropteroyltri-L-glutamate + L-Methionine (R04405, EC 2.1.1.14). Catalysed by 5-methyltetrahydropteroyltriglutamate--homocysteine methyltransferase: metE (G3H79_37605).

Heme biosynthesis, plants and bacteria, glutamate => heme (module M00121, partly present):
1. L-Glutamate <=> L-Glutamyl-tRNA(Glu). tRNA(Glu) + L-Glutamate + ATP <=> L-Glutamyl-tRNA(Glu) + Diphosphate + AMP (R05578, EC 6.1.1.17). Catalysed by glutamyl-tRNA synthetase: G3H79_09975.
2. L-Glutamyl-tRNA(Glu) <=> (S)-4-Amino-5-oxopentanoate. Reaction R04109 (G3H79_15695), as in step 1 of module M00926.
3. (S)-4-Amino-5-oxopentanoate <=> 5-Aminolevulinate. Reaction R02272 (G3H79_06840, hemL), as in step 2 of module M00926.
4. 5-Aminolevulinate <=> Porphobilinogen. Reaction R00036 (hemB), as in step 3 of module M00926.
5. Porphobilinogen <=> Hydroxymethylbilane. Reaction R00084 (hemC), as in step 4 of module M00926.
6. Hydroxymethylbilane <=> Uroporphyrinogen III. Reaction R03165 (G3H79_22960, G3H79_15685), as in step 5 of module M00926.
7. Uroporphyrinogen III <=> Coproporphyrinogen III. Reaction R03197 (hemE), as in step 6 of module M00926.
8. Coproporphyrinogen III <=> Protoporphyrinogen IX. Reaction R03220 or R06895. No gene is listed for this step.
9. Protoporphyrinogen IX <=> Protoporphyrin. Protoporphyrinogen IX + 3 Oxygen <=> Protoporphyrin + 3 Hydrogen peroxide (R03222, EC 1.3.3.4). Catalysed by protoporphyrinogen/coproporphyrinogen III oxidase: hemG.
10. Protoporphyrin <=> Heme. Protoporphyrin + Fe2+ <=> Heme + 2 H+ (R00310, EC 4.98.1.1). Catalysed by protoporphyrin/coproporphyrin ferrochelatase: G3H79_08395.

Lysine degradation, bacteria, L-lysine => glutarate => succinate/acetyl-CoA (module M00957, partly present):
1. L-Lysine <=> 5-Aminopentanamide. L-Lysine + Oxygen <=> 5-Aminopentanamide + CO2 + H2O (R00449, EC 1.13.12.2). Catalysed by lysine 2-monooxygenase: G3H79_02390, G3H79_03845, G3H79_31475.
2. 5-Aminopentanamide <=> 5-Aminopentanoate. 5-Aminopentanamide + H2O <=> 5-Aminopentanoate + Ammonia (R02273, EC 3.5.1.30). Catalysed by 5-aminopentanamidase: G3H79_31470.
3. 5-Aminopentanoate <=> 5-Oxopentanoate. 5-Aminopentanoate + 2-Oxoglutarate <=> 5-Oxopentanoate + L-Glutamate (R02274, EC 2.6.1.48). Catalysed by 4-aminobutyrate aminotransferase / (S)-3-amino-2-methylpropionate transaminase / 5-aminovalerate transaminase: gabT.
4. 5-Oxopentanoate <=> Glutarate. 5-Oxopentanoate + NAD+ + H2O <=> Glutarate + NADH + H+ (R02401, EC 1.2.1.20). Catalysed by succinate-semialdehyde dehydrogenase / glutarate-semialdehyde dehydrogenase: G3H79_14180, G3H79_33585, G3H79_38380.
5. Glutarate + 2-Oxoglutarate <=> (S)-2-Hydroxyglutarate + Succinate. Reaction R12216. No gene is listed for this step.
6. (S)-2-Hydroxyglutarate <=> 2-Oxoglutarate. (S)-2-Hydroxyglutarate + Quinone <=> 2-Oxoglutarate + Hydroquinone (R12217, EC 1.1.5.13). Catalysed by (S)-2-hydroxyglutarate dehydrogenase: lhgO (G3H79_19510).
7. From the product of step 4: Glutarate <=> Glutaryl-CoA. Reaction R13035. No gene is listed for this step.
8. Glutaryl-CoA <=> Crotonoyl-CoA. Glutaryl-CoA + Electron-transferring flavoprotein <=> Crotonoyl-CoA + Reduced electron-transferring flavoprotein + CO2 (R02488, EC 1.3.8.6). Catalysed by glutaryl-CoA dehydrogenase: G3H79_29790.
9. Crotonoyl-CoA <=> (S)-3-Hydroxybutanoyl-CoA. Reaction R03026 (G3H79_01550, G3H79_10530, G3H79_04765), as in step 26 of module M00087.
10. (S)-3-Hydroxybutanoyl-CoA <=> Acetoacetyl-CoA. Reaction R01975 (G3H79_04765), as in step 27 of module M00087.
11. Acetoacetyl-CoA <=> Acetyl-CoA. Reaction R00238 (G3H79_04770, G3H79_05005, G3H79_11005, G3H79_22065, G3H79_26270, G3H79_34990, G3H79_07790, G3H79_26400, G3H79_32230), as in step 28 of module M00087.

Leucine degradation, leucine => acetoacetate + acetyl-CoA (module M00036, partly present):
1. L-Leucine <=> 4-Methyl-2-oxopentanoate. L-Leucine + 2-Oxoglutarate <=> 4-Methyl-2-oxopentanoate + L-Glutamate (R01090, EC 2.6.1.42). Catalysed by branched-chain amino acid aminotransferase: G3H79_04390, G3H79_10125, G3H79_31020, G3H79_36270.
